1549858.0 (lanl/friendlyNets): Glycolysis / Gluconeogenesis
Organism: Sphingomonas taxi
17 reactions and 27 genes.
The model file names no subsystems; reactions are grouped by the subsystem or pathway that their identifiers have in BiGG, VMH, KEGG or MetaCyc, so a group may be only a fragment of its pathway.

1. ATP:oxaloacetate carboxy-lyase (transphosphorylating;phosphoenolpyruvate-forming) (rxn00247_c0), EC 4.1.1.49
   ATP + Oxaloacetate → CO2 + Phosphoenolpyruvate + ADP  (cytosol)
   Genes: AIT07949.1

2. 2-phospho-D-glycerate hydro-lyase (phosphoenolpyruvate-forming) (rxn00459_c0), EC 4.2.1.11
   2-Phospho-D-glycerate ⇌ H2O + Phosphoenolpyruvate  (cytosol)
   Genes: AIT06056.1

3. D-Glyceraldehyde-3-phosphate:NAD+ oxidoreductase(phosphorylating) (rxn00781_c0), EC 1.2.1.12, 1.2.1.59
   NAD + Phosphate + Glyceraldehyde3-phosphate ⇌ 1,3-Bisphospho-D-glycerate + NADH + H+  (cytosol)
   Genes: AIT05890.1

4. ATP:3-phospho-D-glycerate 1-phosphotransferase (rxn01100_c0), EC 2.7.2.3
   3-Phosphoglycerate + ATP ⇌ ADP + 1,3-Bisphospho-D-glycerate  (cytosol)
   Genes: AIT05889.1

5. beta-D-Glucose 6-phosphate ketol-isomerase (rxn02380_c0), EC 5.3.1.9
   beta-D-Glucose 6-phosphate ⇌ D-fructose-6-phosphate  (cytosol)
   Genes: AIT06843.1

6. (S)-Lactate:NAD+ oxidoreductase (rxn00499_c0), EC 1.1.1.27
   NAD + L-Lactate ⇌ NADH + Pyruvate + H+  (cytosol)
   Genes: AIT06223.1 or AIT07731.1 or AIT06218.1

7. ATP:pyruvate 2-O-phosphotransferase (rxn00148_c0), EC 2.7.1.40
   ATP + Pyruvate → ADP + Phosphoenolpyruvate + H+  (cytosol)
   Genes: AIT07269.1

8. pyruvate:thiamin diphosphate acetaldehydetransferase (decarboxylating) (rxn00011_c0), EC 1.2.4.1, 2.2.1.6, 4.1.1.1
   Pyruvate + TPP + H+ → CO2 + 2-Hydroxyethyl-ThPP  (cytosol)
   Genes: (AIT08116.1 and AIT06422.1) or (AIT05195.1 and AIT05196.1)

9. 2-(alpha-Hydroxyethyl)thiamine diphosphate:lipoamide (rxn02342_c0), EC 1.2.4.1
   2-Hydroxyethyl-ThPP + Lipoamide ⇌ S-Acetyldihydrolipoamide + TPP  (cytosol)
   Genes: AIT05195.1 and AIT05196.1

10. acetyl-CoA:enzyme N6-(dihydrolipoyl)lysine S-acetyltransferase (rxn01871_c0), EC 2.3.1.12
   Acetyl-CoA + Dihydrolipoamide ⇌ CoA + S-Acetyldihydrolipoamide  (cytosol)
   Genes: AIT06545.1

11. D-glyceraldehyde-3-phosphate aldose-ketose-isomerase (rxn00747_c0), EC 5.3.1.1
   Glyceraldehyde3-phosphate ⇌ Glycerone-phosphate  (cytosol)
   Genes: AIT05843.1

12. 2-Phospho-D-glycerate 2,3-phosphomutase (rxn01106_c0), EC 5.4.2.1, 5.4.2.11, 5.4.2.12
   2-Phospho-D-glycerate ⇌ 3-Phosphoglycerate  (cytosol)
   Genes: AIT07303.1

13. Ethanol:NAD+ oxidoreductase (rxn00543_c0), EC 1.1.1.1, 1.1.1.71
   Ethanol + NAD ⇌ NADH + H+ + Acetaldehyde  (cytosol)
   Genes: AIT07756.1 or AIT07724.1 or AIT05904.1 or AIT05116.1

14. Acetaldehyde:NAD+ oxidoreductase (rxn00506_c0), EC 1.2.1.3, 1.2.1.5
   H2O + NAD + Acetaldehyde → NADH + Acetate + 2 H+  (cytosol)
   Genes: AIT07896.1 or AIT07723.1

15. Acetate:CoA ligase (AMP-forming) (rxn00175_c0), EC 6.2.1.1
   ATP + CoA + Acetate → PPi + AMP + Acetyl-CoA + H+  (cytosol)
   Genes: AIT07957.1 or AIT05795.1

16. alpha-D-Glucose 1-phosphate 1,6-phosphomutase (rxn00704_c0), EC 5.4.2.2, 5.4.2.5
   Glucose-1-phosphate ⇌ D-glucose-6-phosphate  (cytosol)
   Genes: AIT05617.1

17. D-glucose 1-epimerase (rxn01171_c0), EC 5.1.3.3
   D-Glucose ⇌ beta-D-Glucose  (cytosol)
   Genes: AIT08051.1 or AIT06305.1

Genes: AIT07949.1, AIT05195.1, AIT05196.1, AIT07269.1, AIT05890.1, AIT07896.1, AIT07723.1, AIT06843.1, AIT06223.1, AIT07731.1, AIT06218.1, AIT05843.1, AIT06545.1, AIT05889.1, AIT07303.1, AIT07756.1, AIT07724.1, AIT05904.1, AIT05116.1, AIT08116.1, AIT06422.1, AIT06056.1, AIT07957.1, AIT05795.1, AIT05617.1, AIT08051.1, AIT06305.1